One subsystem of Arabidopsis (sysbiolux/ISB705MetabolicNetworkModeling), a genome-scale metabolic model of Arabidopsis thaliana: 19 reactions and 36 genes.
The model file names no subsystems; reactions are grouped by the subsystem or pathway that their identifiers have in BiGG, VMH, KEGG or MetaCyc, so a group may be only a fragment of its pathway.

- G00011 + 4 H2O_c ⇌ 4 D-Mannose + G00012 in the cytosol. glycoside hydrolase family 47 protein, encoded by MNS3 [AT1G30000].
- G00012 + UDP-N-acetyl-D-glucosamine ⇌ G00013 + UDP in the cytosol. alpha-1,3-mannosyl-glycoprotein beta-1,2-N-acetylglucosaminyltransferase, putative, encoded by CGL1 [AT4G38240].
- G00013 + 2 H2O_c → 2 D-Mannose + G00014 in the cytosol. glycosyl hydrolase family 38 (alpha-mannosidase), encoded by GMII [AT5G14950].
- G10526 + GDP-D-mannose → G00006 + GDP in the cytosol. glycosyl transferase family 1 protein, no gene assigned.
- Dolichyl phosphate D-mannose + G00006 → Dolichyl phosphate + G10595 in the cytosol. alpha-1,3-mannosyltransferase, encoded by CALS1 [AT1G05570] or AT1G11880 or AT1G14070 or FUT6 [AT1G14080] or EBS3 [AT1G16900] or EBS1 [AT1G71220] or FUT13 [AT1G71990] or AT1G78800 or FUT2 [AT2G03210] or CALS5 [AT2G13680] or FUT10 [AT2G15350] or FUT5 [AT2G15370] or LEW3 [AT2G40190] or AT2G44660 or GAUT9 [AT3G02350] or QUA1 [AT3G25140] or SQD2 [AT5G01220] or ALG10 [AT5G02410] or AT5G14850 or PNT1 [AT5G22130] or AT5G38460.
- Dolichyl phosphate + UDP-glucose ⇌ Dolichyl beta-D-glucosyl phosphate + UDP in the cytosol. glycosyl transferase family 2 protein, encoded by AT2G39630.
- Dolichyl phosphate + GDP-mannose → Dolichyl phosphate D-mannose + GDP in the cytosol. dolichyl-phosphate beta-D-mannosyltransferase, putative / dolichol-phosphate mannosyltransferase, putative / mannose-P-dolichol synthase, putative, encoded by DPMS1 [AT1G20575].
- Dolichyl phosphate D-mannose + G10595 → Dolichyl phosphate + G10596 in the cytosol. curculin-like (mannose-binding) lectin family protein, encoded by CALS1 [AT1G05570] or AT1G11880 or AT1G14070 or FUT6 [AT1G14080] or EBS3 [AT1G16900] or EBS1 [AT1G71220] or FUT13 [AT1G71990] or AT1G78800 or FUT2 [AT2G03210] or CALS5 [AT2G13680] or FUT10 [AT2G15350] or FUT5 [AT2G15370] or LEW3 [AT2G40190] or AT2G44660 or GAUT9 [AT3G02350] or QUA1 [AT3G25140] or SQD2 [AT5G01220] or ALG10 [AT5G02410] or AT5G14850 or PNT1 [AT5G22130] or AT5G38460.
- Dolichyl phosphate + UDP-N-acetyl-D-glucosamine → N-Acetyl-D-glucosaminyldiphosphodolichol + UMP in the cytosol. UDP-GlcNAc:dolichol phosphate N-acetylglucosamine-1-phosphate transferase, encoded by GPT [AT2G41490] or AT3G57220.
- N-Acetyl-D-glucosaminyldiphosphodolichol + UDP-N-acetyl-D-glucosamine → N,N'-Chitobiosyldiphosphodolichol + UDP in the cytosol. glycosyltransferase family protein 28, encoded by AT4G16710 or AT4G18230.
- GDP-D-mannose + N,N'-Chitobiosyldiphosphodolichol → G00003 + GDP in the cytosol. glycosyl transferase family 1 protein, encoded by AT1G16570.
- G00003 + GDP-D-mannose → G00004 + GDP in the cytosol. glycosyl transferase family 1 protein, encoded by AT1G78800.
- Dolichyl phosphate D-mannose + G10597 → Dolichyl phosphate + G00007 in the cytosol. curculin-like (mannose-binding) lectin family protein, encoded by CALS1 [AT1G05570] or AT1G11880 or AT1G14070 or FUT6 [AT1G14080] or EBS3 [AT1G16900] or EBS1 [AT1G71220] or FUT13 [AT1G71990] or AT1G78800 or FUT2 [AT2G03210] or CALS5 [AT2G13680] or FUT10 [AT2G15350] or FUT5 [AT2G15370] or LEW3 [AT2G40190] or AT2G44660 or GAUT9 [AT3G02350] or QUA1 [AT3G25140] or SQD2 [AT5G01220] or ALG10 [AT5G02410] or AT5G14850 or PNT1 [AT5G22130] or AT5G38460.
- Dolichyl D-glucosyl phosphate + G00007 → Dolichyl phosphate + G10598 in the cytosol. ALG6, ALG8 glycosyltransferase family, encoded by CALS1 [AT1G05570] or AT1G11880 or AT1G14070 or FUT6 [AT1G14080] or EBS3 [AT1G16900] or EBS1 [AT1G71220] or FUT13 [AT1G71990] or AT1G78800 or FUT2 [AT2G03210] or CALS5 [AT2G13680] or FUT10 [AT2G15350] or FUT5 [AT2G15370] or LEW3 [AT2G40190] or AT2G44660 or GAUT9 [AT3G02350] or QUA1 [AT3G25140] or SQD2 [AT5G01220] or ALG10 [AT5G02410] or AT5G14850 or PNT1 [AT5G22130] or AT5G38460.
- Dolichyl D-glucosyl phosphate + G10598 → Dolichyl phosphate + G10599 in the cytosol. ALG6, ALG8 glycosyltransferase family protein, encoded by CALS1 [AT1G05570] or AT1G11880 or AT1G14070 or FUT6 [AT1G14080] or EBS3 [AT1G16900] or EBS1 [AT1G71220] or FUT13 [AT1G71990] or AT1G78800 or FUT2 [AT2G03210] or CALS5 [AT2G13680] or FUT10 [AT2G15350] or FUT5 [AT2G15370] or LEW3 [AT2G40190] or AT2G44660 or GAUT9 [AT3G02350] or QUA1 [AT3G25140] or SQD2 [AT5G01220] or ALG10 [AT5G02410] or AT5G14850 or PNT1 [AT5G22130] or AT5G38460.
- Dolichyl D-glucosyl phosphate + G10599 → Dolichyl phosphate + G00008 in the cytosol. expressed protein, encoded by CALS1 [AT1G05570] or AT1G11880 or AT1G14070 or FUT6 [AT1G14080] or EBS3 [AT1G16900] or EBS1 [AT1G71220] or FUT13 [AT1G71990] or AT1G78800 or FUT2 [AT2G03210] or CALS5 [AT2G13680] or FUT10 [AT2G15350] or FUT5 [AT2G15370] or LEW3 [AT2G40190] or AT2G44660 or GAUT9 [AT3G02350] or QUA1 [AT3G25140] or SQD2 [AT5G01220] or ALG10 [AT5G02410] or AT5G14850 or PNT1 [AT5G22130] or AT5G38460.
- G00008 + Protein asparagine → Dolichyl diphosphate + G00009 in the cytosol. ribophorin I family protein, encoded by ATDAD1 [AT1G32210] or AT1G76400 or DGL1 [AT5G66680].
- Dolichyl diphosphate + H2O_c → Dolichyl phosphate + Orthophosphate_c in the cytosol. phosphatidic acid phosphatase (PAP2)-related, encoded by LPPgamma [AT5G03080].
- G00009 + H2O_c → D-Glucose + G00171 in the cytosol. alpha-glucosidase, putative, encoded by AT1G24320.

Genes: LPPgamma, AT2G39630, DPMS1, GPT, AT3G57220, AT4G16710, AT4G18230, AT1G16570, AT1G78800, ATDAD1, AT1G76400, DGL1, AT1G24320, MNS3, CGL1, GMII, CALS1, AT1G11880, AT1G14070, FUT6, EBS3, EBS1, FUT13, FUT2, CALS5, FUT10, FUT5, LEW3, AT2G44660, GAUT9, QUA1, SQD2, ALG10, AT5G14850, PNT1, AT5G38460

Subsystem: N-Glycan biosynthesis